A KEGG organism pathway
Organism: Lactobacillus helveticus KLDS1.8701 (Prokaryotes > Bacteria > Bacilli > Lactobacillus)
Derived from the reference map by orthology, which does not show that the pathway is active here.

Genes
HUO_08140: ATP F0F1 synthase subunit alpha [K02111; EC 7.1.2.2, 7.2.2.1]
HUO_08130: ATP synthase subunit beta [K02112; EC 7.1.2.2, 7.2.2.1]
HUO_08135: ATP synthase subunit gamma [K02115]
HUO_08145: ATP synthase F0F1 subunit delta [K02113]
HUO_08125: ATP synthase F0F1 subunit epsilon [K02114]
HUO_08160: ATP synthase subunit A [K02108]
HUO_08150: ATP synthase F0F1 subunit B [K02109]
HUO_08155: ATP synthase subunit c [K02110]
HUO_05490: metal ABC transporter ATPase [K01535; EC 7.1.2.1]
HUO_05965: inorganic pyrophosphatase [K15986; EC 3.6.1.1]

The pathway described above: Oxidative phosphorylation - Lactobacillus helveticus KLDS1.8701
KEGG pathway lhd00190
Class: Metabolism > Energy metabolism

Modules complete in this genome
F-type ATPase, prokaryotes and chloroplasts (M00157)
